Organism: Mus musculus
Category: Metabolite Pathway / Metabolic
Propagated by homology from SMP0018730

## Description
A triglyceride (TG, triacylglycerol, TAG, or triacylglyceride) is an ester derived from glycerol and three fatty acids. Triglycerides are the main constituents of body fat in humans and other animals, as well as vegetable fat. They are also present in the blood to enable the bidirectional transference of adipose fat and blood glucose from the liver, and are a major component of human skin oils (Wikipedia). De novo biosynthesis of triglycerides is also known as the phosphatidic acid pathway, and it is mainly associated with the liver and adipose tissue. All membrane-localized enzymes are coloured dark green in the image. First, dihydroxyacetone phosphate (or glycerone phosphate) from glycolysis is used by the cytosolic enzyme glycerol-3-phosphate dehydrogenase [NAD(+)] to synthesize sn-glycerol 3-phosphate. Second, the mitochondrial outer membrane enzyme glycerol-3-phosphate acyltransferase esterifies an acyl-group to the sn-1 position of sn-glycerol 3-phosphate to form 1-acyl-sn-glycerol 3-phosphate (lysophosphatidic acid or LPA). The next three steps are localized to the endoplasmic reticulum membrane. The enzyme 1-acyl-sn-glycerol-3-phosphate acyltransferase converts LPA into phosphatidic acid (1,2-diacyl-sn-glycerol 3-phosphate) by esterifying an acyl-group to the sn-2 position of the glycerol backbone. Next, magnesium-dependent phosphatidate phosphatase catalyzes the conversion of phosphatidic acid into diacylglycerol. Last, the enzyme diacylglycerol O-acyltransferase synthesizes triacylglycerol from diacylglycerol and a fatty acyl-CoA.

## Reactions and transport
1. NADH + Dihydroxyacetone phosphate + Hydrogen Ion => NAD + Glycerol 3-phosphate; catalysed by Glycerol-3-phosphate dehydrogenase [NAD(+)], cytoplasmic (Gpd1)
2. Stearoyl-CoA + Glycerol 3-phosphate => Coenzyme A + LPA(18:0/0:0); catalysed by Glycerol-3-phosphate acyltransferase 1, mitochondrial (Gpam)
3. Transport: LPA(18:0/0:0) [Mitochondrial Outer Membrane] => LPA(18:0/0:0) [Endoplasmic Reticulum Membrane]
4. LPA(18:0/0:0) + alpha-Linolenoyl-CoA => Coenzyme A + PA(18:0/18:3(9Z,12Z,15Z)); catalysed by 1-acyl-sn-glycerol-3-phosphate acyltransferase beta (Agpat2)
5. PA(18:0/18:3(9Z,12Z,15Z)) + Water => DG(18:0/18:3(9Z,12Z,15Z)/0:0) + Phosphate; catalysed by Phosphatidate phosphatase LPIN1 (Lpin1)
6. Nervonoyl-CoA + DG(18:0/18:3(9Z,12Z,15Z)/0:0) => Coenzyme A + TG(18:0/18:3(9Z,12Z,15Z)/24:1(15Z)); catalysed by Diacylglycerol O-acyltransferase 1 (Dgat1)

## Linked pathways
Glycolysis via Dihydroxyacetone phosphate

## Proteins
Diacylglycerol O-acyltransferase 1 (Dgat1, Q9Z2A7); Glycerol-3-phosphate acyltransferase 1, mitochondrial (Gpam, Q61586); Phosphatidate phosphatase LPIN1 (Lpin1, Q91ZP3); 1-acyl-sn-glycerol-3-phosphate acyltransferase beta (Agpat2, Q8K3K7); Glycerol-3-phosphate dehydrogenase [NAD(+)], cytoplasmic (Gpd1, P13707)

## Metabolites
Coenzyme A; DG(18:0/18:3(9Z,12Z,15Z)/0:0); Dihydroxyacetone phosphate; Glycerol 3-phosphate; Hydrogen Ion; LPA(18:0/0:0); NAD; NADH; Nervonoyl-CoA; PA(18:0/18:3(9Z,12Z,15Z)); Phosphate; Stearoyl-CoA; TG(18:0/18:3(9Z,12Z,15Z)/24:1(15Z)); Water; alpha-Linolenoyl-CoA

## References
PMID 8944226, PMID 3027100, PMID 3755721, PMID 3015943, PMID 11792863, PMID 11138012, PMID 16141072

Pathway: De Novo Triacylglycerol Biosynthesis TG(18:0/18:3(9Z,12Z,15Z)/24:1(15Z)) (SMP0065925, PW066935)